Cardiolipin Biosynthesis CL(12:0/i-12:0/i-17:0/i-18:0) (SMP0267446)

Organism: Mus musculus
Category: Metabolite Pathway / Metabolic

Description:
Cardiolipin (CL) is an important component of the inner mitochondrial membrane where it constitutes about 20% of the total lipid composition. It is essential for the optimal function of numerous enzymes that are involved in mitochondrial energy metabolism (Wikipedia). Cardiolipin biosynthesis occurs mainly in the mitochondria, but there also exists an alternative synthesis route for CDP-diacylglycerol that takes place in the endoplasmic reticulum. This second route may supplement this pathway. All membrane-localized enzymes are coloured dark green in the image. First, dihydroxyacetone phosphate (or glycerone phosphate) from glycolysis is used by the cytosolic enzyme glycerol-3-phosphate dehydrogenase [NAD(+)] to synthesize sn-glycerol 3-phosphate. Second, the mitochondrial outer membrane enzyme glycerol-3-phosphate acyltransferase esterifies an acyl-group to the sn-1 position of sn-glycerol 3-phosphate to form 1-acyl-sn-glycerol 3-phosphate (lysophosphatidic acid or LPA). Third, the enzyme 1-acyl-sn-glycerol-3-phosphate acyltransferase converts LPA into phosphatidic acid (PA or 1,2-diacyl-sn-glycerol 3-phosphate) by esterifying an acyl-group to the sn-2 position of the glycerol backbone. PA is then transferred to the inner mitochondrial membrane to continue cardiolipin synthesis. Fourth, magnesium-dependent phosphatidate cytidylyltransferase catalyzes the conversion of PA into CDP-diacylglycerol. Fifth, CDP-diacylglycerol--glycerol-3-phosphate 3-phosphatidyltransferase synthesizes phosphatidylglycerophosphate (PGP). Sixth, phosphatidylglycerophosphatase and protein-tyrosine phosphatase dephosphorylates PGP to form phosphatidylglycerol (PG). Last, cardiolipin synthase catalyzes the synthesis of cardiolipin by transferring a phosphatidyl group from a second CDP-diacylglycerol to PG. It requires a divalent metal cation cofactor.

Reactions among these elements:
1. Dihydroxyacetone phosphate + NADH => Glycerol 3-phosphate + NAD; catalyst: Glycerol-3-phosphate dehydrogenase [NAD(+)], cytoplasmic (Gpd1)
2. Lauroyl-CoA + Glycerol 3-phosphate => Coenzyme A + LysoPA(12:0/0:0); catalyst: Glycerol-3-phosphate acyltransferase (Gpam), glycerol-3-phosphate acyltransferase

Proteins:
Glycerol-3-phosphate dehydrogenase [NAD(+)], cytoplasmic (Gpd1, P13707); Glycerol-3-phosphate dehydrogenase [NAD(+)], cytoplasmic (Gpd1, Q5DTS5); 1-Acyl-sn-glycerol-3-phosphate acyltransferase epsilon (Agpat5, Q9D1E8); 1-acyl-sn-glycerol-3-phosphate acyltransferase epsilon (Agpat5, Q8CGN6); Phosphatidate cytidylyltransferase 2 (Cds2, Q99L43); Phosphatidate cytidylyltransferase 2 (Cds2, Q6NSU1); CDP-diacylglycerol--glycerol-3-phosphate 3-phosphatidyltransferase, mitochondrial (Pgs1, Q8BHF7); CDP-diacylglycerol--glycerol-3-phosphate 3-phosphatidyltransferase, mitochondrial (Pgs1, Q8R4R7); Phosphatidylglycerophosphatase and protein-tyrosine phosphatase 1 (Ptpmt1, Q66GT5); Phosphatidylglycerophosphatase and protein-tyrosine phosphatase 1 (Ptpmt1, Q9D622); Glycerol-3-phosphate acyltransferase; Cardiolipin synthase

Genes in the diagram:
Gpam, Crls1

Metabolites:
CDP-DG(i-17:0/i-18:0); Coenzyme A; Cytidine monophosphate; Cytidine triphosphate; Dihydroxyacetone phosphate; Glycerol 3-phosphate; Hydrogen Ion; Isododecanoyl-CoA; Lauroyl-CoA; LysoPA(12:0/0:0); NAD; NADH; PG(16:0/16:0); Phosphate; Pyrophosphate; Water

References:
PMID 3027100, PMID 3755721, PMID 3015943, PMID 1721057, PMID 16682971, PMID 16141072